SRR9206076.asm1 (Gibbons-Lab/2021_microbiome_course_data): Citric Acid Cycle
Organism: an organism or community that the file does not name
16 reactions and 21 genes.
The model file names no subsystems; reactions are grouped by the subsystem or pathway that their identifiers have in BiGG, VMH, KEGG or MetaCyc, so a group may be only a fragment of its pathway.

reaction | equation | compartment | EC | gene rule | PMID
AKGDb: Oxoglutarate dehydrogenase (dihydrolipoamide S-succinyltransferase) | CoA + S Succinyldihydrolipoamide => Dihydrolipoamide + Succinyl-CoA | cytosol | 2.3.1.61 | k141_188_29 | -
SUCOAS: Succinyl-CoA synthetase (ADP-forming) | ATP + CoA + Succinate <=> ADP + Phosphate + Succinyl-CoA | cytosol | 6.2.1.5 | k141_322_79 or (k141_355_96 and k141_355_97) | -
FRD | FADH2 + Fumarate => FAD + Succinate | cytosol | 1.3.5.1 | k141_322_70 | -
FRD2: Fumarate reductase | Fumarate + Menaquinol 8 => Menaquinone 8 + Succinate | cytosol | - | k141_322_70 | -
FRD3: Fumarate reductase | 2-Demethylmenaquinol 8 + Fumarate => 2-Demethylmenaquinone 8 + Succinate | cytosol | 1.3.99.1 | k141_322_70 | -
FUM: Fumarase | Fumarate + H2O <=> L-Malate | cytosol | 4.2.1.2 | k141_392_103 or k141_459_8 | -
MDH: Malate dehydrogenase | L-Malate + NAD+ <=> H+ + NADH + Oxaloacetate | cytosol | 1.1.1.299, 1.1.1.37 | k141_166_79 | -
CS: Citrate synthase | Acetyl-CoA + H2O + Oxaloacetate => Citrate + CoA + H+ | cytosol | 2.3.3.1, 2.3.3.16, 2.3.3.3 | k141_283_236 | -
ACONT: Aconitate hydratase | Citrate <=> Isocitrate | cytosol | 4.2.1.3 | k141_283_238 or (k141_318_56 and k141_318_57) | -
ACONTb: Aconitase (half-reaction B, Isocitrate hydro-lyase) | Cis-Aconitate + H2O <=> Isocitrate | cytosol | 4.2.1.3 | k141_283_238 | -
ICDHyr: Isocitrate dehydrogenase (NADP) | Isocitrate + NADP+ <=> 2-Oxoglutarate + CO2 + NADPH | cytosol | 1.1.1.42 | k141_283_237 | -
AKGDH: 2-Oxogluterate dehydrogenase | 2-Oxoglutarate + CoA + NAD+ => CO2 + NADH + Succinyl-CoA | cytosol | 1.2.1.52, 1.2.4.2, 1.8.1.4, 2.3.1.61 | k141_322_72 or k141_374_31 or (k141_188_27 and k141_188_29) or (k141_188_29 and k141_322_72) | -
KGD2: MNXR84838 | 2-Oxoglutarate + CoA + 2 Oxidized ferredoxin => CO2 + 2 Reduced ferredoxin + H+ + Succinyl-CoA | cytosol | - | k141_439_39 and k141_439_40 | -
OXGDC: 2 oxoglutarate decarboxylase | 2-Oxoglutarate + H+ => CO2 + Succinic semialdehyde | cytosol | 4.1.1.71 | k141_318_18 or k141_415_21 | -
ACONTa: Aconitase (half-reaction A, Citrate hydro-lyase) | Citrate <=> Cis-Aconitate + H2O | cytosol | 4.2.1.3 | k141_283_238 | -
SUCD1: Succinate dehydrogenase | FADH2 + Fumarate => FAD + Succinate | cytosol | 1.3.5.1 | k141_103_95 or k141_322_70 | -